One subsystem of Path2Models BMID000000141516, a genome-scale metabolic model of Kocuria rhizophila (strain ATCC 9341 / DSM 348 / NBRC 103217 / DC2201): 10 reactions and 12 genes.
The model assigns no subsystems; reactions are grouped by the KEGG pathway of their KEGG reaction, so a group may be only a fragment of its pathway. Arrows are two-way because the pipeline did not curate directions.

- 2-iminoacetate <-> glycine in the intracellular. glycine oxidase (EC 1.4.3.19), encoded by KRH_04420.
- L-cysteine zwitterion + [Enzyme]-cysteine <-> L-alanine zwitterion + [Enzyme]-S-sulfanylcysteine in the intracellular. L-cysteine:[ThiI] sulfurtransferase (EC 2.8.1.7), encoded by KRH_00420 or KRH_08760.
- 2-Methyl-4-amino-5-hydroxymethylpyrimidine diphosphate + ADP <-> ATP + 4-amino-2-methyl-5-phosphonatomethylpyrimidine(2-) in the intracellular. ATP:4-amino-2-methyl-5-phosphomethylpyrimidine phosphotransferase (EC 2.7.4.7), encoded by KRH_11290 or MetaCyc_GJ8F_296_MONOMER or MetaCyc_GJ8F_1155_MONOMER.
- H(+) + ADP + 4-amino-2-methyl-5-phosphonatomethylpyrimidine(2-) <-> ATP + 4-amino-5-hydroxymethyl-2-methylpyrimidine in the intracellular. ATP:4-amino-5-hydroxymethyl-2-methylpyrimidine 5-phosphotransferase (EC 2.7.1.49), encoded by KRH_11290 or MetaCyc_GJ8F_1155_MONOMER.
- H(+) + 2-Methyl-4-amino-5-hydroxymethylpyrimidine diphosphate + 4-methyl-5-(2-phosphonatooxyethyl)thiazole(2-) <-> diphosphate(3-) + thiamine(1+) monophosphate(2-) in the intracellular. 2-methyl-4-amino-5-hydroxymethylpyrimidine-diphosphate:4-methyl-5-(2-phosphoethyl)-thiazole 2-methyl-4-aminopyridine-5-methenyltransferase (EC 2.5.1.3), encoded by KRH_04430 or MetaCyc_GJ8F_452_MONOMER.
- ATP + thiamine(1+) monophosphate(2-) <-> ADP + Thiamine diphosphate in the intracellular. ATP:thiamin-phosphate phosphotransferase (EC 2.7.4.16), encoded by KRH_10390 or MetaCyc_GJ8F_1062_MONOMER.
- H2O + Thiamine diphosphate <-> H(+) + thiamine(1+) monophosphate(2-) + phosphate in the intracellular. Thiamin diphosphate phosphohydrolase (EC 3.6.1.15), encoded by KRH_10390.
- H(+) + pyruvate + D-glyceraldehyde 3-phosphate <-> CO(2) + 1-deoxy-D-xylulose 5-phosphate(2-) in the intracellular. 1-Deoxy-D-xylulose-5-phosphate pyruvate-lyase (carboxylating) (EC 2.2.1.7), encoded by KRH_14140 or MetaCyc_GJ8F_1447_MONOMER.
- 2-(2-carboxy-4-methylthiazol-5-yl)ethyl phosphate <-> (R,Z)- 2-(2-carboxy-4-methylthiazol-5(2H)-ylidene)ethyl phosphate in the intracellular. 2-(2-carboxy-4-methylthiazol-5-yl)ethyl phosphate isomerase (EC 5.3.99.10), no gene assigned.
- H(+) + ADP + 4-methyl-5-(2-phosphonatooxyethyl)thiazole(2-) <-> ATP + 5-(2-hydroxyethyl)-4-methylthiazole in the intracellular. ATP:4-methyl-5-(2-hydroxyethyl)-thiazole 2-phosphotransferase (EC 2.7.1.50), encoded by MetaCyc_GJ8F_452_MONOMER.

Subsystem: Thiamine metabolism